One subsystem of SRR9220585.asm1 (Gibbons-Lab/2021_microbiome_course_data), a genome-scale metabolic model of an organism or community that the file does not name: 15 reactions and 18 genes.
The model file names no subsystems; reactions are grouped by the subsystem or pathway that their identifiers have in BiGG, VMH, KEGG or MetaCyc, so a group may be only a fragment of its pathway.

1. 6PHBG_2
   Cellobiose 6 phosphate C12H21O14P + H2O -> D-Glucose 6-phosphate + D-Glucose + 2 H+  (cytosol)
   Genes: k141_10_122 or k141_1726_287

2. Beta-fructofuranosidase
   H2O + Alpha,alpha'-Trehalose 6-phosphate <-> D-Fructose + D-Glucose 6-phosphate  (cytosol)
   Genes: k141_744_18

3. Maltose 6  phosphate glucosidase, EC 3.2.1.122
   H2O + Maltose 6'-phosphate <-> D-Glucose 6-phosphate + D-Glucose  (cytosol)
   Genes: k141_1726_287 or k141_744_18

4. Beta-glucosidase, EC 3.2.1.21, 3.2.1.74
   Cellobiose + H2O <-> 2 D-Glucose  (cytosol)
   Genes: k141_1726_86 or k141_193_17 or k141_251_69

5. Beta-glucoside kinase
   ATP + Cellobiose + H2O -> ADP + D-Glucose 6-phosphate + D-Glucose + H+  (cytosol)
   Genes: k141_1484_1

6. Glycogen synthase  ADPGlc   4 units
   4 ADPglucose -> 4 ADP + Glycogen 4 units linear glucan + 4 H+  (cytosol)
   Genes: k141_637_126

7. 1 4 alpha glucan branching enzyme  glyg4n   bglyg4n
   Glycogen 4 units linear glucan -> Branching glycogen 4 units  (cytosol)
   Genes: k141_637_123

8. Glycogen phosphorylase  4 units
   Branching glycogen 4 units + 4 Phosphate -> 4 D-Glucose 1-phosphate  (cytosol)
   Genes: k141_637_127

9. Glycogen debranching enzyme  bglyg4n   glyg4n
   Branching glycogen 4 units -> Glycogen 4 units linear glucan  (cytosol)
   Genes: k141_637_124

10. Glycogen phosphorylase  4 units
   Glycogen 4 units linear glucan + 4 Phosphate -> 4 D-Glucose 1-phosphate  (cytosol)
   Genes: k141_637_127

11. Isoamylase
   Branching glycogen 4 units + H2O -> Maltotetraose  (cytosol)
   Genes: k141_637_124

12. Alpha glucosidase, EC 3.2.1.20
   H2O + Maltose -> 2 D-Glucose  (cytosol)
   Genes: k141_1110_30 or k141_287_35 or k141_954_3

13. Maltose phosphorylase, EC 2.4.1.8
   Maltose + Phosphate -> Beta D Glucose 1 phosphate + D-Glucose  (cytosol)
   Genes: k141_1069_25

14. PGMT_2
   Beta D Glucose 1 phosphate -> D-Glucose 6-phosphate  (cytosol)
   Genes: k141_1152_2 or k141_744_51

15. MNXR86162
   Maltose + Phosphate -> H2O + Maltose 6'-phosphate  (cytosol)
   Genes: k141_288_3

Subsystem: Starch and sucrose metabolism